Beta oxidation of even-chain fatty acids (mitochondrial) in Homo sapiens
Subsystem of Generic genome-scale metabolic model of Homo sapiens (QuantitativeBiology/ai-hackathon-humangem), a genome-scale metabolic model of Homo sapiens. It holds 57 reactions and 15 genes.

1. medium-chain acyl-CoA dehydrogenase (docosanoyl-CoA) (MAR03107), EC 1.3.8.7, 1.3.8.8, 1.3.8.9, 1.3.99.-
   docosanoyl-CoA + FAD → (2E)-docosenoyl-CoA + FADH2  (mitochondria)
   Genes: ACADVL or ACADL or ACAD9 or ACAD11
   Evidence: PMID 21237683

2. hydroxyacyl-CoA dehydrogenase trifunctional multienzyme complex ((2E)-docosenoyl-CoA) (MAR03108), EC 4.2.1.17
   (2E)-docosenoyl-CoA + H2O → 3-hydroxydocosanoyl-CoA  (mitochondria)
   Genes: HADHA

3. 3-hydroxyacyl-CoA dehydrogenase (3-hydroxydocosanoyl-CoA) (MAR03109), EC 1.1.1.35, 1.1.1.211
   3-hydroxydocosanoyl-CoA + NAD+ → 3-oxodocosanoyl-CoA + H+ + NADH  (mitochondria)
   Genes: HSD17B10 and HADHA and HADH

4. acetyl-CoA C-acyltransferase (3-oxodocosanoyl-CoA) (MAR03110), EC 2.3.1.16, 1.1.1.211
   3-oxodocosanoyl-CoA + CoA → acetyl-CoA + eicosanoyl-CoA  (mitochondria)
   Genes: HADHA and HADHB and ACAA2

5. medium-chain acyl-CoA dehydrogenase (eicosanoyl-CoA) (MAR03111), EC 1.3.8.7, 1.3.8.8, 1.3.8.9, 1.3.99.-
   eicosanoyl-CoA + FAD → (2E)-eicosenoyl-CoA + FADH2  (mitochondria)
   Genes: ACADVL or ACADL or ACAD9 or ACAD11
   Evidence: PMID 21237683

6. hydroxyacyl-CoA dehydrogenase trifunctional multienzyme complex ((2E)-eicosenoyl-CoA) (MAR03112), EC 4.2.1.17
   (2E)-eicosenoyl-CoA + H2O → 3-hydroxyeicosanoyl-CoA  (mitochondria)
   Genes: HADHA

7. 3-hydroxyacyl-CoA dehydrogenase (3-hydroxyeicosanoyl-CoA) (MAR03113), EC 1.1.1.35, 1.1.1.211
   3-hydroxyeicosanoyl-CoA + NAD+ → 3-oxoeicosanoyl-CoA + H+ + NADH  (mitochondria)
   Genes: HSD17B10 and HADHA and HADH

8. acetyl-CoA C-acyltransferase (3-oxoeicosanoyl-CoA) (MAR03114), EC 2.3.1.16, 1.1.1.211
   3-oxoeicosanoyl-CoA + CoA → acetyl-CoA + stearoyl-CoA  (mitochondria)
   Genes: HADHA and HADHB and ACAA2

9. medium-chain acyl-CoA dehydrogenase (stearoyl-CoA) (MAR03115), EC 1.3.8.7, 1.3.8.8, 1.3.8.9, 1.3.99.-
   FAD + stearoyl-CoA → (2E)-octadecenoyl-CoA + FADH2  (mitochondria)
   Genes: ACADVL or ACADL or ACADM or ACAD9
   Evidence: PMID 20490924

10. hydroxyacyl-CoA dehydrogenase trifunctional multienzyme complex ((2E)-octadecenoyl-CoA) (MAR03116), EC 4.2.1.17
   (2E)-octadecenoyl-CoA + H2O → 3-hydroxyoctadecanoyl-CoA  (mitochondria)
   Genes: HADHA
   Evidence: PMID 20490924

11. 3-hydroxyacyl-CoA dehydrogenase (3-hydroxyoctadecanoyl-CoA) (MAR03117), EC 1.1.1.35, 1.1.1.211
   3-hydroxyoctadecanoyl-CoA + NAD+ → 3-oxooctadecanoyl-CoA + H+ + NADH  (mitochondria)
   Genes: HSD17B10 and HADHA and HADH
   Evidence: PMID 20490924

12. acetyl-CoA C-acyltransferase (3-oxooctadecanoyl-CoA) (MAR03118), EC 2.3.1.16, 1.1.1.211
   3-oxooctadecanoyl-CoA + CoA → acetyl-CoA + palmitoyl-CoA  (mitochondria)
   Genes: HADHA and HADHB and ACAA2
   Evidence: PMID 20490924

13. palmitoyl-CoA:electron-transfer flavoprotein 2,3-oxidoreductase (MAR03121), EC 1.3.8.7, 1.3.8.8, 1.3.8.9, 1.3.99.-
   FAD + palmitoyl-CoA → (2E)-hexadecenoyl-CoA + FADH2  (mitochondria)
   Genes: ACADVL or ACADL or ACADM or ACAD9
   Evidence: PMID 13295225, 1540149, 17603022, 1774065, 3597357, 6240978, 7876265

14. (S)-3-Hydroxyhexadecanoyl-CoA hydro-lyase (MAR03122), EC 4.2.1.17
   (2E)-hexadecenoyl-CoA + H2O → (S)-3-hydroxyhexadecanoyl-CoA  (mitochondria)
   Genes: HADHA
   Evidence: PMID 8012501, 8188243, 1550553

15. (S)-3-Hydroxyhexadecanoyl-CoA:NAD+ oxidoreductase (MAR03123), EC 1.1.1.35, 1.1.1.211
   (S)-3-hydroxyhexadecanoyl-CoA + NAD+ → 3-oxopalmitoyl-CoA + H+ + NADH  (mitochondria)
   Genes: HSD17B10 and HADHA and HADH
   Evidence: PMID 10231530, 10329704, 1550553, 1651711, 7150615, 8188243, 8687463, 9553139

16. myristoyl-CoA:acetylCoA C-myristoyltransferase (MAR03125), EC 2.3.1.16, 1.1.1.211
   3-oxopalmitoyl-CoA + CoA → acetyl-CoA + myristoyl-CoA  (mitochondria)
   Genes: HADHA and HADHB and ACAA2
   Evidence: PMID 10706581, 1121274, 1679347, 3194209, 6378901, 8241273

17. tetradecanoyl-CoA:electron-transfer flavoprotein 2,3-oxidoreductase (MAR03128), EC 1.3.8.7, 1.3.8.8, 1.3.8.9, 1.3.99.-, 1.3.3.6
   FAD + myristoyl-CoA → (2E)-tetradecenoyl-CoA + FADH2  (mitochondria)
   Genes: ACADVL or ACOX3 or ACADL or ACADM or ACOX1 or ACAD9
   Evidence: PMID 13295225, 1540149, 17603022, 1774065, 3597357, 6240978, 7876265

18. (S)-3-Hydroxytetradecanoyl-CoA hydro-lyase (MAR03129), EC 4.2.1.17
   (2E)-tetradecenoyl-CoA + H2O → (S)-3-hydroxytetradecanoyl-CoA  (mitochondria)
   Genes: HADHA
   Evidence: PMID 8012501, 8188243, 1550553

19. (S)-3-Hydroxytetradecanoyl-CoA:NAD+ oxidoreductase (MAR03130), EC 1.1.1.35, 1.1.1.211
   (S)-3-hydroxytetradecanoyl-CoA + NAD+ → 3-oxotetradecanoyl-CoA + H+ + NADH  (mitochondria)
   Genes: HSD17B10 and HADHA and HADH
   Evidence: PMID 10231530, 10329704, 1550553, 1651711, 7150615, 8188243, 8687463, 9553139, 1550553

20. Lauroyl-CoA:acetyl-CoA C-acyltransferase (MAR03132), EC 2.3.1.16, 1.1.1.211
   3-oxotetradecanoyl-CoA + CoA → acetyl-CoA + lauroyl-CoA  (mitochondria)
   Genes: HADHA and HADHB and ACAA2
   Evidence: PMID 1121274, 1679347, 3194209, 6378901, 8241273, 1550553

21. lauroyl-CoA:electron-transfer flavoprotein 2,3-oxidoreductase (MAR03135), EC 1.3.8.7, 1.3.8.8, 1.3.8.9, 1.3.99.-, 1.3.3.6
   FAD + lauroyl-CoA → (2E)-dodecenoyl-CoA + FADH2  (mitochondria)
   Genes: ACADVL or ACADL or ACADM or ACAD9
   Evidence: PMID 13295225, 1540149, 17603022, 1774065, 3597357, 6240978, 7876265

22. (S)-3-Hydroxydodecanoyl-CoA hydro-lyase (MAR03136), EC 1.3.3.6, 4.2.1.17
   (2E)-dodecenoyl-CoA + H2O → (S)-3-hydroxydodecanoyl-CoA  (mitochondria)
   Genes: HADHA or ECHS1
   Evidence: PMID 17603022, 1774065, 3597357, 6240978, 7876265, 8012501, 8188243, 13295248

23. (S)-3-hydroxydodecanoyl-CoA:NAD+ oxidoreductase (MAR03137), EC 1.1.1.35, 1.1.1.211
   (S)-3-hydroxydodecanoyl-CoA + NAD+ → 3-oxododecanoyl-CoA + H+ + NADH  (mitochondria)
   Genes: HSD17B10 and HADHA and HADH
   Evidence: PMID 10231530, 10329704, 1550553, 1651711, 7150615, 8188243, 8687463, 9553139, 8687463

24. Decanoyl-CoA:acetyl-CoA C-acyltransferase (MAR03139), EC 2.3.1.16, 1.1.1.211
   3-oxododecanoyl-CoA + CoA → acetyl-CoA + decanoyl-CoA  (mitochondria)
   Genes: HADHA and HADHB and ACAA2
   Evidence: PMID 1121274, 1679347, 3194209, 6378901, 8241273, 1550553

25. decanoyl-CoA:electron-transfer flavoprotein 2,3-oxidoreductase (MAR03142), EC 1.3.8.7, 1.3.99.-, 1.3.3.6
   decanoyl-CoA + FAD → (2E)-decenoyl-CoA + FADH2  (mitochondria)
   Genes: ACOX3 or ACOX1 or ACADM or ACAD9
   Evidence: PMID 13295225, 3597357, 17603022, 1774065, 6240978, 7876265

26. (S)-Hydroxydecanoyl-CoA hydro-lyase (MAR03143), EC 4.2.1.17
   (2E)-decenoyl-CoA + H2O → (S)-hydroxydecanoyl-CoA  (mitochondria)
   Genes: HADHA or ECHS1
   Evidence: PMID 8012501, 8188243, 13295248

27. (S)-hydroxydecanoyl-CoA:NAD+ oxidoreductase (MAR03144), EC 1.1.1.35, 1.1.1.211
   (S)-hydroxydecanoyl-CoA + NAD+ → 3-oxodecanoyl-CoA + H+ + NADH  (mitochondria)
   Genes: HSD17B10 and HADHA and HADH
   Evidence: PMID 10231530, 10329704, 1550553, 1651711, 7150615, 8188243, 8687463, 9553139, 8687463

28. Octanoyl-CoA:acetyl-CoA C-acyltransferase (MAR03146), EC 2.3.1.16, 1.1.1.211
   3-oxodecanoyl-CoA + CoA → acetyl-CoA + octanoyl-CoA  (mitochondria)
   Genes: HADHA and HADHB and ACAA2
   Evidence: PMID 1121274, 1679347, 3194209, 6378901, 8241273, 1550553

29. octanoyl-CoA:electron-transfer flavoprotein 2-oxidoreductase (MAR03149), EC 1.3.8.7, 1.3.99.-, 1.3.3.6
   FAD + octanoyl-CoA → (2E)-octenoyl-CoA + FADH2  (mitochondria)
   Genes: ACOX3 or ACOX1 or ACADM or ACAD9
   Evidence: PMID 17603022, 1774065, 13295225, 3597357, 6240978, 7876265

30. (S)-Hydroxyoctanoyl-CoA hydro-lyase (MAR03150), EC 4.2.1.17
   (2E)-octenoyl-CoA + H2O → (S)-hydroxyoctanoyl-CoA  (mitochondria)
   Genes: HADHA or ECHS1
   Evidence: PMID 8012501, 8188243, 13295248

31. (S)-hydroxyoctanoyl-CoA:NAD+ oxidoreductase (MAR03151), EC 1.1.1.35, 1.1.1.211
   (S)-hydroxyoctanoyl-CoA + NAD+ → 3-oxooctanoyl-CoA + H+ + NADH  (mitochondria)
   Genes: HSD17B10 and HADHA and HADH
   Evidence: PMID 10231530, 10329704, 1550553, 1651711, 7150615, 8188243, 8687463, 9553139, 8687463

32. Hexanoyl-CoA:acetyl-CoA C-acyltransferase (MAR03153), EC 2.3.1.16, 1.1.1.211
   3-oxooctanoyl-CoA + CoA → acetyl-CoA + hexanoyl-CoA  (mitochondria)
   Genes: HADHA and HADHB and ACAA2
   Evidence: PMID 1121274, 1679347, 3194209, 6378901, 8241273, 1550553

33. hexanoyl-CoA:electron-transfer flavoprotein 2,3-oxidoreductase (MAR03156), EC 1.3.8.5, 1.3.3.6
   FAD + hexanoyl-CoA → (2E)-hexenoyl-CoA + FADH2  (mitochondria)
   Genes: ACOX3 or ACOX1 or ACADSB
   Evidence: PMID 13295225, 3597357, 17603022, 1774065, 6240978, 7876265

34. (S)-Hydroxyhexanoyl-CoA hydro-lyase (MAR03157), EC 4.2.1.17
   (2E)-hexenoyl-CoA + H2O → (S)-hydroxyhexanoyl-CoA  (mitochondria)
   Genes: HADHA or ECHS1
   Evidence: PMID 8012501, 8188243, 13295248

35. (S)-hydroxyhexanoyl-CoA:NAD+ oxidoreductase (MAR03158), EC 1.1.1.35, 1.1.1.211
   (S)-hydroxyhexanoyl-CoA + NAD+ → 3-oxohexanoyl-CoA + H+ + NADH  (mitochondria)
   Genes: HSD17B10 and HADHA and HADH
   Evidence: PMID 10231530, 10329704, 1550553, 1651711, 7150615, 8188243, 8687463, 9553139, 8687463

36. butanoyl-CoA:acetyl-CoA C-butanoyltransferase (MAR03160), EC 2.3.1.16, 1.1.1.211
   3-oxohexanoyl-CoA + CoA → acetyl-CoA + butyryl-CoA  (mitochondria)
   Genes: HADHA and HADHB and ACAA2
   Evidence: PMID 10806397, 1121274, 1679347, 1735445, 1979337, 2048733, 3194209, 6378901, 8241273, 1550553

37. enoyl-CoA hydratase ((9E)-tetradecenoyl-CoA) (MAR03398), EC 4.2.1.17, 1.1.1.35, 1.1.1.211, 1.3.8.7, 1.3.8.8, 1.3.8.9, 2.3.1.16
   (9E)-tetradecenoyl-CoA + 6 CoA + 5 FAD + 6 H2O + 6 NAD+ → 7 acetyl-CoA + 5 FADH2 + 6 H+ + 6 NADH  (mitochondria)
   Genes: ACAA1 or HSD17B10 or ACADVL or HADHA or ACADL or ACADM or ECHS1 or HADHB or HADH or ACAA2 or ACAD9

38. enoyl-CoA hydratase ((13Z)-octadecenoyl-CoA) (MAR03406), EC 4.2.1.17, 1.1.1.35, 1.1.1.211, 1.3.8.7, 1.3.8.8, 1.3.8.9, 2.3.1.16
   (13Z)-octadecenoyl-CoA + 8 CoA + 7 FAD + 8 H2O + 8 NAD+ → 9 acetyl-CoA + 7 FADH2 + 8 H+ + 8 NADH  (mitochondria)
   Genes: ACAA1 or HSD17B10 or ACADVL or HADHA or ACADL or ACADM or ECHS1 or HADHB or HADH or ACAA2 or ACAD9

39. enoyl-CoA hydratase ((9E)-octadecenoyl-CoA) (MAR03407), EC 4.2.1.17, 1.1.1.35, 1.1.1.211, 1.3.8.7, 1.3.8.8, 1.3.8.9, 2.3.1.16
   (9E)-octadecenoyl-CoA + 8 CoA + 7 FAD + 8 H2O + 8 NAD+ → 9 acetyl-CoA + 7 FADH2 + 8 H+ + 8 NADH  (mitochondria)
   Genes: ACAA1 or HSD17B10 or ACADVL or HADHA or ACADL or ACADM or ECHS1 or HADHB or HADH or ACAA2 or ACAD9

40. enoyl-CoA hydratase ((7Z)-octadecenoyl-CoA) (MAR03408), EC 4.2.1.17, 1.1.1.35, 1.1.1.211, 1.3.8.7, 1.3.8.8, 1.3.8.9, 2.3.1.16
   (7Z)-octadecenoyl-CoA + 8 CoA + 7 FAD + 8 H2O + 8 NAD+ → 9 acetyl-CoA + 7 FADH2 + 8 H+ + 8 NADH  (mitochondria)
   Genes: ACAA1 or HSD17B10 or ACADVL or HADHA or ACADL or ACADM or ECHS1 or HADHB or HADH or ACAA2 or ACAD9

41. enoyl-CoA hydratase ((6Z,9Z)-octadecadienoyl-CoA) (MAR03409), EC 4.2.1.17, 1.1.1.35, 1.1.1.211, 1.3.8.7, 1.3.8.8, 1.3.8.9, 2.3.1.16
   (6Z,9Z)-octadecadienoyl-CoA + 8 CoA + 6 FAD + 8 H2O + 8 NAD+ → 9 acetyl-CoA + 6 FADH2 + 8 H+ + 8 NADH  (mitochondria)
   Genes: ACAA1 or HSD17B10 or ACADVL or HADHA or ACADL or ACADM or ECHS1 or HADHB or HADH or ACAA2 or ACAD9

42. enoyl-CoA hydratase (9-eicosenoyl-CoA) (MAR03411), EC 4.2.1.17, 1.1.1.35, 1.1.1.211, 1.3.8.7, 1.3.8.8, 1.3.8.9, 2.3.1.16
   9-eicosenoyl-CoA + 9 CoA + 8 FAD + 9 H2O + 9 NAD+ → 10 acetyl-CoA + 8 FADH2 + 9 H+ + 9 NADH  (mitochondria)
   Genes: ACAA1 or HSD17B10 or ACADVL or HADHA or ACADL or ACADM or ECHS1 or HADHB or HADH or ACAA2 or ACAD9

43. enoyl-CoA hydratase ((8Z,11Z)-eicosadienoyl-CoA) (MAR03413), EC 4.2.1.17, 1.1.1.35, 1.1.1.211, 1.3.8.7, 1.3.8.8, 1.3.8.9, 2.3.1.16
   (8Z,11Z)-eicosadienoyl-CoA + 9 CoA + 7 FAD + 9 H2O + 9 NAD+ → 10 acetyl-CoA + 7 FADH2 + 9 H+ + 9 NADH  (mitochondria)
   Genes: ACAA1 or HSD17B10 or ACADVL or HADHA or ACADL or ACADM or ECHS1 or HADHB or HADH or ACAA2 or ACAD9

44. enoyl-CoA hydratase ((5Z,8Z,11Z)-eicosatrienoyl-CoA) (MAR03414), EC 4.2.1.17, 1.1.1.35, 1.1.1.211, 1.3.8.7, 1.3.8.8, 1.3.8.9, 2.3.1.16
   (5Z,8Z,11Z)-eicosatrienoyl-CoA + 9 CoA + 6 FAD + 9 H2O + 9 NAD+ → 10 acetyl-CoA + 6 FADH2 + 9 H+ + 9 NADH  (mitochondria)
   Genes: ACAA1 or HSD17B10 or ACADVL or HADHA or ACADL or ACADM or ECHS1 or HADHB or HADH or ACAA2 or ACAD9

45. enoyl-CoA hydratase ((11Z)-docosenoyl-CoA) (MAR03416), EC 4.2.1.17, 1.1.1.35, 1.1.1.211, 1.3.8.7, 1.3.8.8, 1.3.8.9, 2.3.1.16
   (11Z)-docosenoyl-CoA + 10 CoA + 9 FAD + 10 H2O + 10 NAD+ → 11 acetyl-CoA + 9 FADH2 + 10 H+ + 10 NADH  (mitochondria)
   Genes: ACAA1 or HSD17B10 or ACADVL or HADHA or ACADL or ACADM or ECHS1 or HADHB or HADH or ACAA2 or ACAD9

46. enoyl-CoA hydratase ((7Z,10Z,13Z,16Z)-docosatetraenoyl-CoA) (MAR03421), EC 4.2.1.17, 1.1.1.35, 1.1.1.211, 1.3.8.7, 1.3.8.8, 1.3.8.9, 2.3.1.16
   (7Z,10Z,13Z,16Z)-docosatetraenoyl-CoA + 10 CoA + 6 FAD + 10 H2O + 10 NAD+ → 11 acetyl-CoA + 6 FADH2 + 10 H+ + 10 NADH  (mitochondria)
   Genes: ACAA1 or HSD17B10 or ACADVL or HADHA or ACADL or ACADM or ECHS1 or HADHB or HADH or ACAA2 or ACAD9

47. enoyl-CoA hydratase ((11Z,14Z)-eicosadienoyl-CoA) (MAR03423), EC 4.2.1.17, 1.1.1.35, 1.1.1.211, 1.3.8.7, 1.3.8.8, 1.3.8.9, 2.3.1.16
   (11Z,14Z)-eicosadienoyl-CoA + 9 CoA + 7 FAD + 9 H2O + 9 NAD+ → 10 acetyl-CoA + 7 FADH2 + 9 H+ + 9 NADH  (mitochondria)
   Genes: ACAA1 or HSD17B10 or ACADVL or HADHA or ACADL or ACADM or ECHS1 or HADHB or HADH or ACAA2 or ACAD9

48. enoyl-CoA hydratase ((13Z,16Z)-docosadienoyl-CoA) (MAR03424), EC 4.2.1.17, 1.1.1.35, 1.1.1.211, 1.3.8.7, 1.3.8.8, 1.3.8.9, 2.3.1.16
   (13Z,16Z)-docosadienoyl-CoA + 10 CoA + 8 FAD + 10 H2O + 10 NAD+ → 11 acetyl-CoA + 8 FADH2 + 10 H+ + 10 NADH  (mitochondria)
   Genes: ACAA1 or HSD17B10 or ACADVL or HADHA or ACADL or ACADM or ECHS1 or HADHB or HADH or ACAA2 or ACAD9

49. enoyl-CoA hydratase (10,13,16-docosatrienoyl-CoA) (MAR03425), EC 4.2.1.17, 1.1.1.35, 1.1.1.211, 1.3.8.7, 1.3.8.8, 1.3.8.9, 2.3.1.16
   10,13,16-docosatrienoyl-CoA + 10 CoA + 7 FAD + 10 H2O + 10 NAD+ → 11 acetyl-CoA + 7 FADH2 + 10 H+ + 10 NADH  (mitochondria)
   Genes: ACAA1 or HSD17B10 or ACADVL or HADHA or ACADL or ACADM or ECHS1 or HADHB or HADH or ACAA2 or ACAD9

50. enoyl-CoA hydratase ((8Z,11Z,14Z,17Z)-eicosatetraenoyl-CoA) (MAR03427), EC 4.2.1.17, 1.1.1.35, 1.1.1.211, 1.3.8.7, 1.3.8.8, 1.3.8.9, 2.3.1.16
   (8Z,11Z,14Z,17Z)-eicosatetraenoyl-CoA + 9 CoA + 5 FAD + 9 H2O + 9 NAD+ → 10 acetyl-CoA + 5 FADH2 + 9 H+ + 9 NADH  (mitochondria)
   Genes: ACAA1 or HSD17B10 or ACADVL or HADHA or ACADL or ACADM or ECHS1 or HADHB or HADH or ACAA2 or ACAD9

51. enoyl-CoA hydratase ((5Z,8Z,11Z,14Z,17Z)-eicosapentaenoyl-CoA) (MAR03428), EC 4.2.1.17, 1.1.1.35, 1.1.1.211, 1.3.8.7, 1.3.8.8, 1.3.8.9, 2.3.1.16
   (5Z,8Z,11Z,14Z,17Z)-eicosapentaenoyl-CoA + 9 CoA + 4 FAD + 9 H2O + 9 NAD+ → 10 acetyl-CoA + 4 FADH2 + 9 H+ + 9 NADH  (mitochondria)
   Genes: ACAA1 or HSD17B10 or ACADVL or HADHA or ACADL or ACADM or ECHS1 or HADHB or HADH or ACAA2 or ACAD9

52. enoyl-CoA hydratase ((7Z,10Z,13Z,16Z,19Z)-docosapentaenoyl-CoA) (MAR03429), EC 4.2.1.17, 1.1.1.35, 1.1.1.211, 1.3.8.7, 1.3.8.8, 1.3.8.9, 2.3.1.16
   (7Z,10Z,13Z,16Z,19Z)-docosapentaenoyl-CoA + 10 CoA + 5 FAD + 10 H2O + 10 NAD+ → 11 acetyl-CoA + 5 FADH2 + 10 H+ + 10 NADH  (mitochondria)
   Genes: ACAA1 or HSD17B10 or ACADVL or HADHA or ACADL or ACADM or ECHS1 or HADHB or HADH or ACAA2 or ACAD9

53. enoyl-CoA hydratase ((4Z,7Z,10Z,13Z,16Z,19Z)-docosahexaenoyl-CoA) (MAR03430), EC 4.2.1.17, 1.1.1.35, 1.1.1.211, 1.3.8.7, 1.3.8.8, 1.3.8.9, 2.3.1.16
   (4Z,7Z,10Z,13Z,16Z,19Z)-docosahexaenoyl-CoA + 10 CoA + 4 FAD + 10 H2O + 10 NAD+ → 11 acetyl-CoA + 4 FADH2 + 10 H+ + 10 NADH  (mitochondria)
   Genes: ACAA1 or HSD17B10 or ACADVL or HADHA or ACADL or ACADM or ECHS1 or HADHB or HADH or ACAA2 or ACAD9

54. enoyl-CoA hydratase ((11Z,14Z,17Z)-eicosatrienoyl-CoA) (MAR03431), EC 4.2.1.17, 1.1.1.35, 1.1.1.211, 1.3.8.7, 1.3.8.8, 1.3.8.9, 2.3.1.16
   (11Z,14Z,17Z)-eicosatrienoyl-CoA + 9 CoA + 6 FAD + 9 H2O + 9 NAD+ → 10 acetyl-CoA + 6 FADH2 + 9 H+ + 9 NADH  (mitochondria)
   Genes: ACAA1 or HSD17B10 or ACADVL or HADHA or ACADL or ACADM or ECHS1 or HADHB or HADH or ACAA2 or ACAD9

55. enoyl-CoA hydratase (13,16,19-docosatrienoyl-CoA) (MAR03432), EC 4.2.1.17, 1.1.1.35, 1.1.1.211, 1.3.8.7, 1.3.8.8, 1.3.8.9, 2.3.1.16
   13,16,19-docosatrienoyl-CoA + 10 CoA + 7 FAD + 10 H2O + 10 NAD+ → 11 acetyl-CoA + 7 FADH2 + 10 H+ + 10 NADH  (mitochondria)
   Genes: ACAA1 or HSD17B10 or ACADVL or HADHA or ACADL or ACADM or ECHS1 or HADHB or HADH or ACAA2 or ACAD9

56. enoyl-CoA hydratase (10,13,16,19-docosatetraenoyl-CoA) (MAR03433), EC 4.2.1.17, 1.1.1.35, 1.1.1.211, 1.3.8.7, 1.3.8.8, 1.3.8.9, 2.3.1.16
   10,13,16,19-docosatetraenoyl-CoA + 10 CoA + 6 FAD + 10 H2O + 10 NAD+ → 11 acetyl-CoA + 6 FADH2 + 10 H+ + 10 NADH  (mitochondria)
   Genes: ACAA1 or HSD17B10 or ACADVL or HADHA or ACADL or ACADM or ECHS1 or HADHB or HADH or ACAA2 or ACAD9

57. enoyl-CoA hydratase ((6Z,9Z,12Z,15Z)-octadecatetraenoyl-CoA) (MAR09719), EC 4.2.1.17, 1.1.1.35, 1.1.1.211, 1.3.8.7, 1.3.8.8, 1.3.8.9, 2.3.1.16
   (6Z,9Z,12Z,15Z)-octadecatetraenoyl-CoA + 8 CoA + 4 FAD + 8 H2O + 8 NAD+ → 9 acetyl-CoA + 4 FADH2 + 8 H+ + 8 NADH  (mitochondria)
   Genes: ACAA1 or HSD17B10 or ACADVL or HADHA or ACADL or ACADM or ECHS1 or HADHB or HADH or ACAA2 or ACAD9

Genes: ACADVL, ACADL, ACAD9, ACAD11, HADHA, HSD17B10, HADH, HADHB, ACAA2, ACADM, ACOX3, ACOX1, ECHS1, ACADSB, ACAA1